A KEGG organism pathway
Organism: Sphingopyxis sp. USTB-05 (Prokaryotes > Bacteria > Alphaproteobacteria > Sphingopyxis)
Derived from the reference map by orthology, which does not show that the pathway is active here.
Only part of this genome's gene assignments is listed here.

[Genes]
ligD (KEC45_00215): bifunctional non-homologous end joining protein LigD [K01971; EC 6.5.1.1]
ligD (KEC45_11020): bifunctional non-homologous end joining protein LigD [K01971; EC 6.5.1.1]

The pathway described above: Non-homologous end-joining - Sphingopyxis sp. USTB-05
KEGG pathway spus03450
Class: Genetic Information Processing > Replication and repair
